CoA synthesis in Homo sapiens
Subsystem of blankName (saracardoso/Metabolic_Models), a genome-scale metabolic model of Homo sapiens. It holds 3 reactions and 1 gene.

1. Pyrophasphatase (Dephospho Coenzyme A, Extracellular) (MAR08204)
   H2O + dephospho-CoA → AMP + 2 H+ + phosphopantetheine  (extracellular) Closed in the default model.

2. Phosphatase, Extracellular (MAR08984)
   H2O + phosphopantetheine → Pi + pantetheine  (extracellular) Closed in the default model.

3. Phosphopantothenate-Cysteine Ligase (MAR11416), EC 3.1.3.4
   ATP + cysteine + D-4-phosphopantothenate → (R)-4-phosphopantothenoyl-cysteine + AMP + H+ + PPi  (cytosol)
   Genes: PPCS